One subsystem of Stanieria-Cyanosphaera (paromita98/RECONSTRUCTION-OF-GENOME-SCALE-METABOLIC-MODEL), a genome-scale metabolic model of Stanieria cyanosphaera: 5 reactions and 3 genes.

1. Propanoate:CoA ligase (AMP-forming), EC 6.2.1.17
   ATP + CoA + Propionate → PPi + H+ + AMP + Propionyl-CoA  (cytosol)
   Genes: NC_019748_1_3292779_3294656

2. propanoyl-CoA:oxaloacetate C-propanoyltransferase (thioester-hydrolysing, 1-carboxyethyl-forming), EC 2.3.3.5, 4.1.3.31
   H2O + Oxaloacetate + Propionyl-CoA → H+ + CoA + 2-Methylcitrate  (cytosol)
   Genes: NC_019748_1_1416239_1415154

3. ATP:propanoate adenylyltransferase, EC 6.2.1.17
   ATP + Propionate → PPi + Propionyladenylate  (cytosol)
   Genes: NC_019748_1_3292779_3294656

4. Propionyladenylate:CoA propionyltransferase, EC 6.2.1.17
   CoA + Propionyladenylate → H+ + AMP + Propionyl-CoA  (cytosol)
   Genes: NC_019748_1_3292779_3294656

5. (2S,3R)-3-Hydroxybutane-1,2,3-tricarboxylate hydro-lyase, EC 4.2.1.99
   Methylisocitrate ⇌ H2O + cis-2-Methylaconitate  (cytosol)
   Genes: NC_019748_1_3231240_3233834

Subsystem: 2-methylcitrate cycle I